Organism: Homo sapiens
Category: Metabolic

Description
A triglyceride (TG, triacylglycerol, TAG, or triacylglyceride) is an ester derived from glycerol and three fatty acids. Triglycerides are the main constituents of body fat in humans and other animals, as well as vegetable fat. They are also present in the blood to enable the bidirectional transference of adipose fat and blood glucose from the liver, and are a major component of human skin oils. (Wikipedia) De novo biosynthesis of triglycerides is also known as the phosphatidic acid pathway, and it is mainly associated with the liver and adipose tissue. All membrane-localized enzymes are coloured dark green in the image. First, dihydroxyacetone phosphate (or glycerone phosphate) from glycolysis is used by the cytosolic enzyme glycerol-3-phosphate dehydrogenase [NAD(+)] to synthesize sn-glycerol 3-phosphate. Second, the mitochondrial outer membrane enzyme glycerol-3-phosphate acyltransferase esterifies an acyl-group to the sn-1 position of sn-glycerol 3-phosphate to form 1-acyl-sn-glycerol 3-phosphate (lysophosphatidic acid or LPA). The next three steps are localized to the endoplasmic reticulum membrane. The enzyme 1-acyl-sn-glycerol-3-phosphate acyltransferase converts LPA into phosphatidic acid (1,2-diacyl-sn-glycerol 3-phosphate) by esterifying an acyl-group to the sn-2 position of the glycerol backbone. Next, magnesium-dependent phosphatidate phosphatase catalyzes the conversion of phosphatidic acid into diacylglycerol. Last, the enzyme diacylglycerol O-acyltransferase synthesizes triacylglycerol from diacylglycerol and a fatty acyl-CoA.

Proteins
Glycerol-3-phosphate acyltransferase 1, mitochondrial (GPAM, Q9HCL2); Glycerol-3-phosphate dehydrogenase [NAD(+)], cytoplasmic (GPD1, P21695); 1-acyl-sn-glycerol-3-phosphate acyltransferase alpha (AGPAT1, Q99943); Diacylglycerol O-acyltransferase 1 (DGAT1, O75907); Phosphatidate phosphatase LPIN1 (LPIN1, Q14693)

Metabolites
Adrenoyl-CoA; Coenzyme A; DG(22:2(13Z,16Z)/15:0/0:0); Dihydroxyacetone phosphate; Docosadienoyl-CoA; Glycerol 3-phosphate; Hydrogen Ion; LPA(22:2(13Z,16Z)/0:0); NAD; NADH; PA(22:2(13Z,16Z)/15:0); Pentadecanoyl-CoA; Phosphate; TG(22:2(13Z,16Z)/15:0/22:4(7Z,10Z,13Z,16Z)); Water

Reactions and transport
1. NADH + Dihydroxyacetone phosphate + Hydrogen Ion => NAD + Glycerol 3-phosphate; catalysed by Glycerol-3-phosphate dehydrogenase [NAD(+)], cytoplasmic (GPD1)
2. Docosadienoyl-CoA + Glycerol 3-phosphate => Coenzyme A + LPA(22:2(13Z,16Z)/0:0); catalysed by Glycerol-3-phosphate acyltransferase 1, mitochondrial (GPAM)
3. LPA(22:2(13Z,16Z)/0:0) + Pentadecanoyl-CoA => Coenzyme A + PA(22:2(13Z,16Z)/15:0); catalysed by 1-acyl-sn-glycerol-3-phosphate acyltransferase alpha (AGPAT1)
4. Water + PA(22:2(13Z,16Z)/15:0) => DG(22:2(13Z,16Z)/15:0/0:0) + Phosphate; catalysed by Phosphatidate phosphatase LPIN1 (LPIN1)
5. DG(22:2(13Z,16Z)/15:0/0:0) + Adrenoyl-CoA => Coenzyme A + TG(22:2(13Z,16Z)/15:0/22:4(7Z,10Z,13Z,16Z)); catalysed by Diacylglycerol O-acyltransferase 1 (DGAT1)

Linked pathways
Glycolysis via Dihydroxyacetone phosphate

References
PMID 18238778, PMID 21873652, PMID 16214399, PMID 8944226, PMID 24549054, PMID 7772607, PMID 14702039, PMID 17974005

Pathway: De Novo Triacylglycerol Biosynthesis TG(22:2(13Z,16Z)/15:0/22:4(7Z,10Z,13Z,16Z)) (SMP0024985, PW025860)